One subsystem of 1123523.3 (emmamglass/PATHGENN), a genome-scale metabolic model of Staphylococcus aureus subsp. aureus 11819-97: 8 reactions and 6 genes.
The model file names no subsystems; reactions are grouped by the subsystem or pathway that their identifiers have in BiGG, VMH, KEGG or MetaCyc, so a group may be only a fragment of its pathway.
Gene identifiers with a prefix, such as suz:MS7_0195, appear to be sequence matches in KEGG and can belong to other species.

reaction | equation | compartment | EC | gene rule | PMID
(5-Glutamyl)-peptide:amino-acid 5-glutamyltransferase | R-S-Glutathione + H2O <=> R-S-Cysteinylglycine + L-Glutamate | cytosol | 2.3.2.2 | suz:MS7_0195 | -
Glutathione Gamma-Glutamylaminopeptidase | H2O + GSH <=> L-Glutamate + Cys-Gly | cytosol | 2.3.2.2, 3.4.19.13 | suz:MS7_0195 | -
Glutathione:L-Amino-Acid 5-Glutamyltransferase | L-Amino acid + GSH <=> (5-L-Glutamyl)-L-amino acid + Cys-Gly | cytosol | 2.3.2.2 | suz:MS7_0195 | -
L-cysteinylglycine dipeptidase | H2O + Cys-Gly <=> Glycine + L-Cysteine | cytosol | 3.4.11.1, 3.4.11.2, 3.4.11.23 | sau:SA0803 | -
Cytosol Aminopeptidase | H2O + R-S-Cysteinylglycine <=> R-S-Alanine + Glycine | cytosol | 3.4.11.1, 3.4.11.2, 3.4.11.23 | sau:SA0803 | -
Isocitrate Dehydrogenase (Nadp+) | NADP + Isocitrate => NADPH + CO2 + 2-Oxoglutarate | cytosol | 1.1.1.42 | sam:MW1638 | -
Glutathione Reductase (Nadph) | Oxidized glutathione + NADPH + H+ <=> NADP + 2 GSH | cytosol | 1.6.4.2, 1.8.1.7 | llm:llmg_2331 | -
GLUTATHIONE PEROXIDASE 6 | H2O2 + 2 GSH => 2 H2O + Oxidized glutathione | cytosol | 1.11.1.9 | sau:SA2414 or sau:SA1146 | -

Genes: suz:MS7_0195, sam:MW1638, sau:SA0803, llm:llmg_2331, sau:SA2414, sau:SA1146

Subsystem: Glutathione metabolism